One subsystem of Path2Models BMID000000142688, a genome-scale metabolic model of Tepidanaerobacter acetatoxydans (strain DSM 21804 / JCM 16047 / Re1): 35 reactions and 44 genes.
The model assigns no subsystems; reactions are grouped by the KEGG pathway of their KEGG reaction, so a group may be only a fragment of its pathway. Arrows are two-way because the pipeline did not curate directions.

1. D-fructose-1,6-bisphosphate D-glyceraldehyde-3-phosphate-lyase (glycerone-phosphate-forming), EC 4.1.2.13
   D-fructofuranose 1,6-bisphosphate(4-) <-> D-glyceraldehyde 3-phosphate + glycerone phosphate  (intracellular)
   Genes: TEPIRE1_19350 or TEPIRE1_19630 or TEPIRE1_24650 or TEPIRE1_29370 or TEPIRE1_2980

2. D-glyceraldehyde-3-phosphate:NAD+ oxidoreductase (phosphorylating), EC 1.2.1.12, 1.2.1.13, 1.2.1.59
   H(+) + NADH(2-) + 3-phosphonato-D-glyceroyl phosphate(4-) <-> D-glyceraldehyde 3-phosphate + NAD(+) + phosphate  (intracellular)
   Genes: TEPIRE1_22760

3. D-glyceraldehyde-3-phosphate aldose-ketose-isomerase, EC 5.3.1.1
   glycerone phosphate <-> D-glyceraldehyde 3-phosphate  (intracellular)
   Genes: TEPIRE1_22720 or TEPIRE1_25500

4. D-glyceraldehyde-3-phosphate:NADP+ oxidoreductase (phosphorylating), EC 1.2.1.13, 1.2.1.59
   H(+) + 3-phosphonato-D-glyceroyl phosphate(4-) + NADPH <-> NADP(+) + D-glyceraldehyde 3-phosphate + phosphate  (intracellular)
   Genes: TEPIRE1_22760

5. enzyme N6-(dihydrolipoyl)lysine:NAD+ oxidoreductase, EC 1.8.1.4
   H(+) + NADH(2-) + Enzyme N6-(lipoyl)lysine <-> dihydrolipoylprotein + NAD(+)  (intracellular)
   Genes: TEPIRE1_3430 or TEPIRE1_6200 or TEPIRE1_7170 or TEPIRE1_14750 or TEPIRE1_14760 or TEPIRE1_14770 or TEPIRE1_14780 or TEPIRE1_7140 or TEPIRE1_7150 or TEPIRE1_7160 or TEPIRE1_25330 or TEPIRE1_25340 or TEPIRE1_25350 or TEPIRE1_25360

6. acetyl-CoA:enzyme N6-(dihydrolipoyl)lysine S-acetyltransferase, EC 2.3.1.12
   dihydrolipoylprotein + acetyl-CoA(4-) <-> CoA + [Dihydrolipoyllysine-residue acetyltransferase] S-acetyldihydrolipoyllysine  (intracellular)
   Genes: TEPIRE1_7160 or TEPIRE1_3430 or TEPIRE1_6200 or TEPIRE1_7140 or TEPIRE1_7150 or TEPIRE1_7170 or TEPIRE1_25330 or TEPIRE1_25340 or TEPIRE1_25350 or TEPIRE1_25360

7. R03270, EC 1.2.4.1
   H(+) + [Dihydrolipoyllysine-residue acetyltransferase] S-acetyldihydrolipoyllysine + Thiamine diphosphate <-> 2-Hydroxyethyl-ThPP + Enzyme N6-(lipoyl)lysine  (intracellular)
   Genes: TEPIRE1_7140 or TEPIRE1_7150 or TEPIRE1_3430 or TEPIRE1_6200 or TEPIRE1_7160 or TEPIRE1_7170 or TEPIRE1_25330 or TEPIRE1_25340 or TEPIRE1_25350 or TEPIRE1_25360

8. pyruvate:thiamin diphosphate acetaldehydetransferase (decarboxylating), EC 1.2.4.1, 2.2.1.6, 4.1.1.1
   H(+) + H(+) + pyruvate + Thiamine diphosphate <-> CO(2) + 2-Hydroxyethyl-ThPP  (intracellular)
   Genes: TEPIRE1_7140 or TEPIRE1_7150 or TEPIRE1_22310 or TEPIRE1_22370 or TEPIRE1_22380 or TEPIRE1_3430 or TEPIRE1_6200 or TEPIRE1_7160 or TEPIRE1_7170 or TEPIRE1_25330 or TEPIRE1_25340 or TEPIRE1_25350 or TEPIRE1_25360

9. ATP:oxaloacetate carboxy-lyase (transphosphorylating;phosphoenolpyruvate-forming), EC 4.1.1.49
   CO(2) + ADP + phosphoenolpyruvate <-> ATP + oxaloacetate  (intracellular)
   Genes: TEPIRE1_1960

10. GTP:oxaloacetate carboxy-lyase (adding GTP;phosphoenolpyruvate-forming), EC 4.1.1.32
   H(+) + oxaloacetate + GTP <-> CO(2) + GDP(2-) + phosphoenolpyruvate  (intracellular)
   Genes: TEPIRE1_1960

11. pyruvate:ferredoxin 2-oxidoreductase (CoA-acetylating), EC 1.2.7.-, 1.2.7.1
   H(+) + CO(2) + reduced ferredoxin + acetyl-CoA(4-) <-> CoA + oxidized ferredoxin + pyruvate  (intracellular)
   Genes: TEPIRE1_25330 or TEPIRE1_25340 or TEPIRE1_25350 or TEPIRE1_25360 or TEPIRE1_3430 or TEPIRE1_470 or TEPIRE1_6200 or TEPIRE1_7140 or TEPIRE1_7150 or TEPIRE1_7160 or TEPIRE1_7170 or TEPIRE1_22880

12. ATP:pyruvate 2-O-phosphotransferase, EC 2.7.1.40
   pyruvate + ATP <-> H(+) + ADP + phosphoenolpyruvate  (intracellular)
   Genes: TEPIRE1_7950

13. 2-phospho-D-glycerate hydro-lyase (phosphoenolpyruvate-forming), EC 4.2.1.11
   H2O + phosphoenolpyruvate <-> 2-phospho-D-glycerate  (intracellular)
   Genes: TEPIRE1_22700

14. 2-Phospho-D-glycerate 2,3-phosphomutase, EC 5.4.2.1, 5.4.2.4
   3-phospho-D-glycerate <-> 2-phospho-D-glycerate  (intracellular)
   Genes: TEPIRE1_22710

15. ITP:oxaloacetate carboxy-lyase (adding ITP; phosphoenolpyruvate-forming), EC 4.1.1.32, 4.1.1.49
   H(+) + CO(2) + phosphoenolpyruvate + IDP <-> ITP(3-) + oxaloacetate  (intracellular)
   Genes: TEPIRE1_1960

16. ATP:D-fructose-6-phosphate 1-phosphotransferase, EC 2.7.1.11
   H(+) + D-fructofuranose 1,6-bisphosphate(4-) + ADP <-> ATP + beta-D-fructofuranose 6-phosphate(2-)  (intracellular)
   Genes: TEPIRE1_25420 or TEPIRE1_5330 or TEPIRE1_7940 or TEPIRE1_19630

17. D-Fructose-1,6-bisphosphate 1-phosphohydrolase, EC 3.1.3.11
   H2O + D-fructofuranose 1,6-bisphosphate(4-) <-> beta-D-fructofuranose 6-phosphate(2-) + phosphate  (intracellular)
   Genes: TEPIRE1_19630 or TEPIRE1_25420 or TEPIRE1_5330 or TEPIRE1_7940

18. alpha-D-Glucose 6-phosphate ketol-isomerase, EC 5.3.1.9
   beta-D-fructofuranose 6-phosphate(2-) <-> alpha-D-glucose 6-phosphate(2-)  (intracellular)
   Genes: TEPIRE1_7680 or TEPIRE1_8350

19. Protein-N(pai)-phosphohistidine:sugar N(pai)-phosphotransferase, EC 2.7.1.69
   2 H(+) + alpha-D-glucose 6-phosphate(2-) + Protein histidine <-> D-glucopyranose + Protein N(pi)-phospho-L-histidine  (intracellular)
   Genes: TEPIRE1_20030

20. Protein-N(pai)-phosphohistidine:sugar N(pai)-phosphotransferase, EC 2.7.1.69
   2 H(+) + arbutin 6-phosphate + Protein histidine <-> hydroquinone O-beta-D-glucopyranoside + Protein N(pi)-phospho-L-histidine  (intracellular)
   Genes: TEPIRE1_20030

21. Protein-N(pai)-phosphohistidine:sugar N(pai)-phosphotransferase, EC 2.7.1.69
   2 H(+) + salicin-6-phosphate + Protein histidine <-> salicin + Protein N(pi)-phospho-L-histidine  (intracellular)
   Genes: TEPIRE1_20030

22. alpha-D-Glucose 1-phosphate 1,6-phosphomutase, EC 5.4.2.10, 5.4.2.2, 5.4.2.5, 5.4.2.6, 5.4.2.8
   alpha-D-glucose 6-phosphate(2-) <-> alpha-D-glucose 1-phosphate(2-)  (intracellular)
   Genes: TEPIRE1_7290

23. alpha-D-Glucose 6-phosphate ketol-isomerase, EC 5.1.3.15, 5.3.1.9
   alpha-D-glucose 6-phosphate(2-) <-> beta-D-glucose 6-phosphate(2-)  (intracellular)
   Genes: TEPIRE1_7680 or TEPIRE1_8350

24. D-glucose-6-phosphate aldose-ketose-isomerase, EC 5.3.1.9
   beta-D-fructofuranose 6-phosphate(2-) <-> beta-D-glucose 6-phosphate(2-)  (intracellular)
   Genes: TEPIRE1_7680 or TEPIRE1_8350

25. ATP:beta-D-glucose 6-phosphotransferase, EC 2.7.1.1, 2.7.1.2
   H(+) + beta-D-glucose 6-phosphate(2-) + ADP <-> beta-D-glucose + ATP  (intracellular)
   Genes: TEPIRE1_17910 or TEPIRE1_8330

26. Polyphosphate:D-glucose 6-phosphotransferase, EC 2.7.1.63
   beta-D-glucose + an oligophosphate <-> an oligophosphate + beta-D-glucose 6-phosphate(2-)  (intracellular)
   Genes: TEPIRE1_17910 or TEPIRE1_8330

27. Polyphosphate:D-glucose 6-phosphotransferase, EC 2.7.1.63
   an oligophosphate + alpha-D-glucose <-> an oligophosphate + alpha-D-glucose 6-phosphate(2-)  (intracellular)
   Genes: TEPIRE1_17910 or TEPIRE1_8330

28. ATP:alpha-D-glucose 6-phosphotransferase, EC 2.7.1.1, 2.7.1.2
   H(+) + alpha-D-glucose 6-phosphate(2-) + ADP <-> ATP + alpha-D-glucose  (intracellular)
   Genes: TEPIRE1_8330 or TEPIRE1_17910

29. alpha-D-Glucose 6-phosphate phosphohydrolase, EC 3.1.3.9
   H2O + alpha-D-glucose 6-phosphate(2-) <-> phosphate + alpha-D-glucose  (intracellular)
   Genes: TEPIRE1_17910 or TEPIRE1_8330

30. ADP:D-glucose 6-phosphotransferase, EC 2.7.1.147
   H(+) + AMP + alpha-D-glucose 6-phosphate(2-) <-> ADP + alpha-D-glucose  (intracellular)
   Genes: TEPIRE1_17910 or TEPIRE1_8330

31. Arbutin 6-phosphate glucohydrolase, EC 3.2.1.86
   H2O + arbutin 6-phosphate <-> hydroquinone + beta-D-glucose 6-phosphate(2-)  (intracellular)
   Genes: TEPIRE1_18670 or TEPIRE1_25220 or TEPIRE1_25960

32. Salicin 6-phosphate glucohydrolase, EC 3.2.1.86
   H2O + salicin-6-phosphate <-> salicyl alcohol + beta-D-glucose 6-phosphate(2-)  (intracellular)
   Genes: TEPIRE1_18670 or TEPIRE1_25220 or TEPIRE1_25960

33. ADP:D-glucose 6-phosphotransferase, EC 2.7.1.147
   H(+) + AMP + beta-D-glucose 6-phosphate(2-) <-> beta-D-glucose + ADP  (intracellular)
   Genes: TEPIRE1_17910 or TEPIRE1_8330

34. ADP:D-fructose-6-phosphate 1-phosphotransferase, EC 2.7.1.146
   H(+) + AMP + D-fructofuranose 1,6-bisphosphate(4-) <-> ADP + beta-D-fructofuranose 6-phosphate(2-)  (intracellular)
   Genes: TEPIRE1_19630 or TEPIRE1_25420 or TEPIRE1_5330 or TEPIRE1_7940

35. ATP:3-phospho-D-glycerate 1-phosphotransferase, EC 2.7.2.3
   3-phosphonato-D-glyceroyl phosphate(4-) + ADP <-> 3-phospho-D-glycerate + ATP  (intracellular)
   Genes: TEPIRE1_22730

Subsystem: Glycolysis / Gluconeogenesis